One subsystem of 141 (SBRG/bigg_models), a genome-scale metabolic model of an organism or community that the file does not name: 8 reactions and 4 genes.

1. Glucosyltransferase I LPS R1 core synthesis
   R1 glucosyl inner core oligosaccharide lipid A with laurate + UDPglucose → R1 glucosyl glucosyl inner core oligosaccharide lipid A with laurate + H+ + UDP  (cytosol)
   Genes: ECOK1_4066

2. Galactosyltransferase I  LPS R1 core synthesis
   UDPgalactose + R1 glucosyl glucosyl glucosyl inner core oligosaccharide lipid A with laurate → UDP + R1 galactosyl glucosyl glucosyl glucosyl inner core oligosaccharide lipid A with laurate + H+  (cytosol)
   Genes: ECOK1_4069

3. Galactosyltransferase II  LPS R1 core synthesis
   UDPgalactose + R1 galactosyl glucosyl glucosyl glucosyl inner core oligosaccharide lipid A with laurate → UDP + core oligosaccharide lipid A with laurate + H+  (cytosol)
   Genes: ECOK1_4067

4. LPS heptose kinase II  LPS core synthesis
   heptosyl phospho heptosyl heptosyl kdo2 lipidA with laurate + ATP → R1 inner core oligosaccharide lipid A E coli with laurate + ADP + H+  (cytosol)
   Genes: ECOK1_4068

5. LPS heptose kinase II  LPS core synthesis
   ATP + heptosyl phospho heptosyl heptosyl kdo2 lipidA → ADP + R1 inner core oligosaccharide lipid A E coli + H+  (cytosol)
   Genes: ECOK1_4068

6. Glucosyltransferase I LPS R1 core synthesis
   UDPglucose + R1 glucosyl inner core oligosaccharide lipid A → H+ + UDP + R1 glucosyl glucosyl inner core oligosaccharide lipid A  (cytosol)
   Genes: ECOK1_4066

7. Galactosyltransferase I  LPS R1 core synthesis
   UDPgalactose + R1 glucosyl glucosyl glucosyl inner core oligosaccharide lipid A → UDP + R1 galactosyl glucosyl glucosyl glucosyl inner core oligosaccharide lipid A + H+  (cytosol)
   Genes: ECOK1_4069

8. Galactosyltransferase II  LPS R1 core synthesis
   UDPgalactose + R1 galactosyl glucosyl glucosyl glucosyl inner core oligosaccharide lipid A → UDP + core oligosaccharide lipid A + H+  (cytosol)
   Genes: ECOK1_4067

Genes: ECOK1_4066, ECOK1_4067, ECOK1_4069, ECOK1_4068

Subsystem: Lipopolysaccharide Biosynthesis   Recycling